One subsystem of Path2Models BMID000000142477, a genome-scale metabolic model of Sulfolobus islandicus (strain REY15A): 2 reactions and 1 gene.
The model assigns no subsystems; reactions are grouped by the KEGG pathway of their KEGG reaction, so a group may be only a fragment of its pathway. Arrows are two-way because the pipeline did not curate directions.

1. sn-glycerol-3-phosphate phosphohydrolase, EC 3.1.3.21
   H2O + sn-glycerol 3-phosphate(2-) ⇌ alditol + phosphate  (intracellular)
   Genes: glpK [SiRe_0511]
   KEGG R00841

2. ATP:glycerol 3-phosphotransferase, EC 2.7.1.30
   H(+) + sn-glycerol 3-phosphate(2-) + ADP ⇌ ATP + alditol  (intracellular)
   Genes: glpK [SiRe_0511]
   KEGG R00847

Subsystem: Glycerolipid metabolism